Folate Metabolism in Escherichia coli IAI39
Subsystem of EMBL GEMs Escherichia coli IAI39, a genome-scale metabolic model of Escherichia coli IAI39. It holds 9 reactions and 9 genes.
The model file names no subsystems; reactions are grouped by the subsystem or pathway that their identifiers have in BiGG, VMH, KEGG or MetaCyc, so a group may be only a fragment of its pathway.

- Glycolaldehyde + H2O + Nicotinamide adenine dinucleotide => Glycolate + 2 H+ + Nicotinamide adenine dinucleotide - reduced in the cytosol. Glycolaldehyde dehydrogenase (EC 1.2.1.21), no gene assigned.
- 5-Formyltetrahydrofolate + H+ => H2O + 5,10-Methenyltetrahydrofolate in the cytosol. Aminomethyltransferase (EC 2.1.2.10), encoded by YP_002409248.1.
- H2O + 5,10-Methenyltetrahydrofolate <=> 10-Formyltetrahydrofolate + H+ in the cytosol. Methenyltetrahydrofolate cyclohydrolase (EC 3.5.4.9), encoded by YP_002406525.1.
- 10-Formyltetrahydrofolate + H2O => Formate + H+ + 5,6,7,8-Tetrahydrofolate in the cytosol. Formyltetrahydrofolate deformylase (EC 3.5.1.10), encoded by YP_002407567.1.
- Glycine + Nicotinamide adenine dinucleotide + 5,6,7,8-Tetrahydrofolate => CO2 + 5,10-Methylenetetrahydrofolate + Nicotinamide adenine dinucleotide - reduced + Ammonium in the cytosol. Glycine Cleavage System (EC 2.1.2.10), encoded by YP_002406165.1 and YP_002409240.1 and YP_002409241.1 and YP_002409242.1.
- 5,10-Methylenetetrahydrofolate + Nicotinamide adenine dinucleotide phosphate <=> 5,10-Methenyltetrahydrofolate + Nicotinamide adenine dinucleotide phosphate - reduced in the cytosol. Methylenetetrahydrofolate dehydrogenase (NADP) (EC 1.5.1.5), encoded by YP_002406525.1.
- H2O + 5,10-Methenyltetrahydrofolate => 5-Formyltetrahydrofolate + H+ in the cytosol. Tetrahydrofolate aminomethyltransferase (EC 2.1.2.10), encoded by YP_002408692.1.
- 2 H+ + 5,10-Methylenetetrahydrofolate + Nicotinamide adenine dinucleotide - reduced => 5-Methyltetrahydrofolate + Nicotinamide adenine dinucleotide in the cytosol. 5,10-methylenetetrahydrofolate reductase (NADH) (EC 1.5.1.20), encoded by YP_002408977.1.
- H+ + 5,10-Methylenetetrahydrofolate + Nicotinamide adenine dinucleotide - reduced => 5-Methyltetrahydrofolate + Nicotinamide adenine dinucleotide in the cytosol. 5,10-methylenetetrahydrofolate reductase (NADH) (EC 1.5.1.20), encoded by YP_002408977.1.